Citrate cycle (TCA cycle) in Leptospira interrogans serovar Icterohaemorrhagiae
Subsystem of 90062.4 (emmamglass/PATHGENN), a genome-scale metabolic model of Leptospira interrogans serovar Icterohaemorrhagiae. It holds 12 reactions and 16 genes.
The model file names no subsystems; reactions are grouped by the subsystem or pathway that their identifiers have in BiGG, VMH, KEGG or MetaCyc, so a group may be only a fragment of its pathway.
The model names genes by KEGG entries, such as lil:LA_1897. These are probably homologs, not this organism's own genes.

reaction | equation | compartment | EC | gene rule | PMID
rxn30643_c: Complex_II | Q + Succinate <=> QH2 + Fumarate | cytosol | 1.3.5.1 | lil:LA_1897 or lil:LA_1896 or lil:LA_1898 or caba:SBC2_75270 | -
rxn33856_c: Fumarate Hydratase | L-Malate <=> H2O + Fumarate | cytosol | 4.2.1.2 | lil:LA_0185 | -
rxn34245_c: Malate Dehydrogenase (Nad) | NAD + L-Malate <=> Oxaloacetate + NADH + H+ | cytosol | 1.1.1.299, 1.1.1.37 | lil:LA_2139 | -
rxn34204_c: Citrate Synthase | H2O + Acetyl-CoA + Oxaloacetate => Citrate + CoA + H+ | cytosol | 2.3.3.1, 2.3.3.16, 2.3.3.3 | lil:LA_0790 or lil:LA_0671 | -
rxn33231_c: Aconitate Hydratase | Citrate <=> H2O + cis-Aconitate | cytosol | 4.2.1.3, 4.2.1.4 | hyf:DTO96_101282 or lil:LB_327 | -
rxn34304_c: Aconitate Hydratase, Cytoplasmic, Putative / Citrate Hydro-Lyase/Aconitase, Putative | cis-Aconitate + H2O <=> Isocitrate | cytosol | 4.2.1.3 | hyf:DTO96_101282 or lil:LB_327 | -
rxn32171_c: Isocitrate:Nadp+ Oxidoreductase | Isocitrate + NADP <=> NADPH + H+ + Oxalosuccinate | cytosol | 1.1.1.42 | lil:LA_4171 or lil:LA_4067 | -
rxn25051_c: IDH (ambiguous) | Oxalosuccinate + H+ => CO2 + 2-Oxoglutarate | cytosol | 1.1.1.42, 4.1.1.- | lil:LA_4171 or lil:LA_4067 | -
rxn31217_c: 2-Oxoglutarate Dehydrogenase E1 Component, Putative / Oxoglutarate Decarboxylase, Putative / Alpha-Ketoglutaric Dehydrogenase, Putative | 2-Oxoglutarate + TPP + H+ => 3-Carboxy-1-hydroxypropyl-ThPP + CO2 | cytosol | 1.2.4.2 | lil:LA_1224 | -
rxn31243_c: 2-oxoglutarate dehydrogenase E1 component, putative / oxoglutarate decarboxylase, putative / alpha-ketoglutaric dehydrogenase, putative | 3-Carboxy-1-hydroxypropyl-ThPP + Enzyme N6-(lipoyl)lysine <=> TPP + S-Succinyldihydrolipoamide-E | cytosol | 1.2.4.2 | lil:LA_1224 | -
rxn31235_c: 2-oxoacid dehydrogenase family protein | Succinyl-CoA + Dihydrolipoamide-E <=> S-Succinyldihydrolipoamide-E + CoA | cytosol | 2.3.1.61 | lil:LA_1222 | -
rxn28991_c: Succinate Thiokinase | ATP + CoA + Succinate <=> ADP + Phosphate + Succinyl-CoA | cytosol | 6.2.1.5 | lil:LA_1101 or lil:LA_1102 | -